Pyrimidine metabolism in Candidatus Kinetoplastibacterium crithidii (ex Angomonas deanei ATCC 30255)
Subsystem of Path2Models BMID000000142455, a genome-scale metabolic model of Candidatus Kinetoplastibacterium crithidii (ex Angomonas deanei ATCC 30255). It holds 39 reactions and 32 genes.
The model assigns no subsystems; reactions are grouped by the KEGG pathway of their KEGG reaction, so a group may be only a fragment of its pathway. Arrows are two-way because the pipeline did not curate directions.

1. ATP:UMP phosphotransferase (MNXR56029_i), EC 2.7.4.14, 2.7.4.22, 2.7.4.25, 2.7.4.4
   UDP + ADP <-> ATP + UMP(2-)  (intracellular)
   Genes: CKCE_0305 or CKCE_0190

2. Uridine 5'-monophosphate phosphohydrolase (MNXR3875_i), EC 3.1.3.1, 3.1.3.2, 3.1.3.25, 3.1.3.31, 3.1.3.5, 3.1.4.16
   H2O + UMP(2-) <-> uridine + phosphate  (intracellular)
   Genes: CKCE_0360

3. orotidine-5'-phosphate carboxy-lyase (UMP-forming) (MNXR3967_i), EC 4.1.1.23
   H(+) + orotidine 5'-phosphate(3-) <-> CO(2) + UMP(2-)  (intracellular)
   Genes: CKCE_0348

4. Uridine triphosphate pyrophosphohydrolase (MNXR3903_i), EC 3.1.3.31, 3.1.4.1, 3.6.1.19, 3.6.1.23, 3.6.1.8, 3.6.1.9
   H(+) + diphosphate(3-) + UMP(2-) <-> UTP (3-) + H2O  (intracellular)
   Genes: CKCE_0269

5. UTP:RNA uridylyltransferase (MNXR59158_i), EC 2.7.7.48, 2.7.7.52, 2.7.7.6
   diphosphate(3-) + A 3'-phosphopolynucleotide <-> UTP (3-) + A 3'-phosphopolynucleotide  (intracellular)
   Genes: CKCE_0562 or CKCE_0592 or CKCE_0593

6. polyribonucleotide:phosphate uridylyltransferase (MNXR59153_i), EC 2.7.7.8
   UDP + A 3'-phosphopolynucleotide <-> A 3'-phosphopolynucleotide + phosphate  (intracellular)
   Genes: CKCE_0106

7. CTP:RNA cytidylyltransferase (DNA-directed) (MNXR59157_i), EC 2.7.7.48, 2.7.7.6
   A 3'-phosphopolynucleotide + CTP(3-) <-> diphosphate(3-) + A 3'-phosphopolynucleotide  (intracellular)
   Genes: CKCE_0562 or CKCE_0592 or CKCE_0593

8. polyribonucleotide:phosphate cytidylyltransferase (MNXR59155_i), EC 2.7.7.8
   CDP + A 3'-phosphopolynucleotide <-> A 3'-phosphopolynucleotide + phosphate  (intracellular)
   Genes: CKCE_0106

9. Orotidine-5'-phosphate:diphosphate phospho-alpha-D-ribosyl-transferase (MNXR55810_i), EC 2.4.2.10
   orotate + 5-phosphoribosyl diphosphate <-> diphosphate(3-) + orotidine 5'-phosphate(3-)  (intracellular)
   Genes: CKCE_0526

10. Deoxycytidine triphosphate:DNA deoxynucleotidyltransferase (DNA-directed) (MNXR14584_i), EC 2.7.7.7
   diphosphate(3-) + DNA <-> dCTP(3-) + DNA  (intracellular)
   Genes: CKCE_0006 or CKCE_0027 or CKCE_0164 or CKCE_0209 or CKCE_0284 or CKCE_0448 or CKCE_0610 or CKCE_0750

11. ATP:dCDP phosphotransferase (MNXR55764_i), EC 2.7.4.6
   H(+) + ATP + dCDP <-> dCTP(3-) + ADP  (intracellular)
   Genes: CKCE_0222

12. dCTP aminohydrolase (MNXR1475_i), EC 3.5.4.13, 3.5.4.14
   H(+) + H2O + dCTP(3-) <-> NH4(+) + dUTP(3-)  (intracellular)
   Genes: CKCE_0699

13. dUTP nucleotidohydrolase (MNXR1816_i), EC 3.6.1.19, 3.6.1.23
   H2O + dUTP(3-) <-> H(+) + diphosphate(3-) + dUMP  (intracellular)
   Genes: CKCE_0398 or CKCE_0269

14. ATP:dUMP phosphotransferase (MNXR56041_i), EC 2.7.4.14, 2.7.4.22, 2.7.4.25, 2.7.4.4, 2.7.4.9, 2.7.4.-
   dUDP + ADP <-> dUMP + ATP  (intracellular)
   Genes: CKCE_0285

15. 5,10-Methylenetetrahydrofolate:dUMP C-methyltransferase (MNXR5095_i), EC 2.1.1.45
   (6R)-5,10-methylenetetrahydrofolate + dUMP <-> dTMP + dihydrofolate(2-)  (intracellular)
   Genes: CKCE_0702

16. ATP:dTMP phosphotransferase (MNXR55303_i), EC 2.7.4.12, 2.7.4.9
   dTDP + ADP <-> dTMP + ATP  (intracellular)
   Genes: CKCE_0285

17. Thymidylate 5'-phosphohydrolase (MNXR3878_i), EC 3.1.3.35, 3.1.3.5
   H2O + dTMP <-> thymidine + phosphate  (intracellular)
   Genes: CKCE_0360

18. deoxythymidine triphosphate:DNA deoxynucleotidyltransferase (DNA-directed) (MNXR14585_i), EC 2.7.7.7
   diphosphate(3-) + DNA <-> dTTP(3-) + DNA  (intracellular)
   Genes: CKCE_0006 or CKCE_0027 or CKCE_0164 or CKCE_0209 or CKCE_0284 or CKCE_0448 or CKCE_0610 or CKCE_0750

19. ATP:dTDP phosphotransferase (MNXR55761_i), EC 2.7.4.6
   H(+) + dTDP + ATP <-> dTTP(3-) + ADP  (intracellular)
   Genes: CKCE_0222

20. ATP:dUDP phosphotransferase (MNXR55763_i), EC 2.7.4.6
   H(+) + ATP + dUDP <-> dUTP(3-) + ADP  (intracellular)
   Genes: CKCE_0222

21. CTP aminohydrolase (MNXR1476_i), EC 3.5.4.13
   H(+) + H2O + CTP(3-) <-> UTP (3-) + NH4(+)  (intracellular)
   Genes: CKCE_0699

22. UTP:ammonia ligase (ADP-forming) (MNXR1317_i), EC 6.3.4.2
   2 H(+) + CTP(3-) + ADP + phosphate <-> UTP (3-) + NH4(+) + ATP  (intracellular)
   Genes: CKCE_0171

23. ATP:UDP phosphotransferase (MNXR55759_i), EC 2.7.4.6
   H(+) + UDP + ATP <-> UTP (3-) + ADP  (intracellular)
   Genes: CKCE_0222

24. UTP:L-glutamine amido-ligase (ADP-forming) (MNXR32700_i), EC 6.3.4.2
   2 H(+) + CTP(3-) + ADP + L-glutamate + phosphate <-> UTP (3-) + H2O + ATP + L-glutamine zwitterion  (intracellular)
   Genes: CKCE_0171

25. hydrogen-carbonate:L-glutamine amido-ligase (ADP-forming, carbamate-phosphorylating) (MNXR33037_i), EC 6.3.5.5
   H2O + 2 ATP + L-glutamine zwitterion + bicarbonate <-> 2 H(+) + carbamoyl phosphate(2-) + 2 ADP + L-glutamate + phosphate  (intracellular)
   Genes: CKCE_0754 or CKCE_0755

26. carbamoyl-phosphate:L-aspartate carbamoyltransferase (MNXR856_i), EC 2.1.3.2
   H(+) + N-carbamoyl-L-aspartate(2-) + phosphate <-> carbamoyl phosphate(2-) + L-aspartate(1-)  (intracellular)
   Genes: CKCE_0422

27. (S)-dihydroorotate:fumarate oxidoreductase (MNXR9364_i), EC 1.3.98.1
   orotate + succinate(2-) <-> (S)-dihydroorotate + fumarate(2-)  (intracellular)
   Genes: CKCE_0079

28. (S)-dihydroorotate amidohydrolase (MNXR1576_i), EC 3.5.2.3
   H2O + (S)-dihydroorotate <-> H(+) + N-carbamoyl-L-aspartate(2-)  (intracellular)
   Genes: CKCE_0035

29. (S)-dihydroorotate:quinone oxidoreductase (MNXR59294_i), EC 1.3.5.2
   orotate + a quinol <-> a quinone + (S)-dihydroorotate  (intracellular)
   Genes: CKCE_0079

30. (S)-dihydroorotate:NAD+ oxidoreductase (MNXR5700_i), EC 1.3.1.14, 1.3.3.2, 1.3.99.11
   H(+) + NADH(2-) + orotate <-> (S)-dihydroorotate + NAD(+)  (intracellular)
   Genes: CKCE_0079

31. ATP:CDP phosphotransferase (MNXR55760_i), EC 2.7.4.3, 2.7.4.6
   H(+) + CDP + ATP <-> CTP(3-) + ADP  (intracellular)
   Genes: CKCE_0222

32. ATP:CMP phosphotransferase (MNXR55182_i), EC 2.7.4.14, 2.7.4.25, 2.7.4.3
   CDP + ADP <-> ATP + CMP  (intracellular)
   Genes: CKCE_0190

33. Cytidine-5'-monophosphate phosphohydrolase (MNXR3877_i), EC 3.1.3.1, 3.1.3.2, 3.1.3.5
   H2O + CMP <-> cytidine + phosphate  (intracellular)
   Genes: CKCE_0360

34. 2'-Deoxyuridine 5'-diphosphate:oxidized-thioredoxin 2'-oxidoreductase (MNXR55892_i), EC 1.17.4.1
   thioredoxin + UDP <-> thioredoxin disulfide + H2O + dUDP  (intracellular)
   Genes: CKCE_0471 or CKCE_0472

35. NADPH:oxidized-thioredoxin oxidoreductase (MNXR5117_i), EC 1.6.4.5, 1.8.1.9
   H(+) + thioredoxin disulfide + NADPH <-> thioredoxin + NADP(+)  (intracellular)
   Genes: CKCE_0095

36. 2'-Deoxycytidine diphosphate:oxidized-thioredoxin 2'-oxidoreductase (MNXR55890_i), EC 1.17.4.1
   thioredoxin + CDP <-> thioredoxin disulfide + H2O + dCDP  (intracellular)
   Genes: CKCE_0471 or CKCE_0472

37. ATP:dCMP phosphotransferase (MNXR55188_i), EC 2.7.4.14, 2.7.4.25, 2.7.4.-
   dCDP + ADP <-> dCMP(2-) + ATP  (intracellular)
   Genes: CKCE_0190

38. 2'-Deoxycytidine 5'-monophosphate phosphohydrolase (MNXR3876_i), EC 3.1.3.-, 3.1.3.5
   H2O + dCMP(2-) <-> 2'-deoxycytidine + phosphate  (intracellular)
   Genes: CKCE_0360

39. dCDP nucleotidohydrolase (MNXR55753_i), EC 3.6.1.12, 3.6.1.15, 3.6.1.19, 3.6.1.6, 3.6.1.9
   H2O + dCDP <-> H(+) + dCMP(2-) + phosphate  (intracellular)
   Genes: CKCE_0190

Genes: CKCE_0471, CKCE_0472, CKCE_0305, CKCE_0190, CKCE_0754, CKCE_0755, CKCE_0422, CKCE_0035, CKCE_0079, CKCE_0526, CKCE_0106, CKCE_0562, CKCE_0592, CKCE_0593, CKCE_0222, CKCE_0699, CKCE_0171, CKCE_0360, CKCE_0095, CKCE_0006, CKCE_0027, CKCE_0164, CKCE_0209, CKCE_0284, CKCE_0448, CKCE_0610, CKCE_0750, CKCE_0398, CKCE_0269, CKCE_0285, CKCE_0702, CKCE_0348